AGORA2 Enterococcus faecalis ATCC 27959: Purine synthesis
Organism: Enterococcus faecalis ATCC 27959
11 reactions and 14 genes.

1. adenylsuccinate lyase (ADSL1r), EC 4.3.2.2
   N6-(1,2-Dicarboxyethyl)-AMP ⇌ AMP + Fumarate  (cytosol)
   Genes: (UOA_RS11905 or WP_002356808.1) or (UOA_RS11905 or WP_002356808.1)

2. adenylosuccinate lyase (ADSL2r), EC 4.3.2.2
   (S)-2-[5-Amino-1-(5-phospho-D-ribosyl)imidazole-4-carboxamido]succinate ⇌ 5-Amino-1-(5-Phospho-D-ribosyl)imidazole-4-carboxamide + Fumarate  (cytosol)
   Genes: (WP_002356808.1 or UOA_RS11905) or (UOA_RS11905 or WP_002356808.1)

3. Phosphoribosylaminoimidazolecarboxamide Formyltransferase (AICART), EC 2.1.2.3
   10-Formyltetrahydrofolate + 5-Amino-1-(5-Phospho-D-ribosyl)imidazole-4-carboxamide ⇌ 5-Formamido-1-(5-phospho-D-ribosyl)imidazole-4-carboxamide + 5,6,7,8-Tetrahydrofolate  (cytosol)
   Genes: 1158676.3.1344_12.peg

4. IMP Cyclohydrolase (IMPC), EC 2.1.2.3, 3.5.4.10
   H2O + IMP ⇌ 5-Formamido-1-(5-phospho-D-ribosyl)imidazole-4-carboxamide  (cytosol)
   Genes: 1158676.3.1344_12.peg

5. Glutamine Phosphoribosyldiphosphate Amidotransferase (GLUPRT), EC 2.4.2.14
   L-glutamine + H2O + 5-Phospho-alpha-D-ribose 1-diphosphate → L-glutamate + Diphosphate + 5-Phospho-beta-D-ribosylamine  (cytosol)
   Genes: 1158676.3.1347.peg

6. phosphoribosylglycinamide synthetase (PRAGS), EC 6.3.4.13
   ATP + Glycine + 5-Phospho-beta-D-ribosylamine → ADP + N1-(5-Phospho-D-ribosyl)glycinamide + H+ + phosphate  (cytosol)
   Genes: 1158676.3.1343.peg

7. phosphoribosylglycinamide formyltransferase, irreversible (GARFTi), EC 2.1.2.2
   10-Formyltetrahydrofolate + N1-(5-Phospho-D-ribosyl)glycinamide → N2-Formyl-N1-(5-phospho-D-ribosyl)glycinamide + H+ + 5,6,7,8-Tetrahydrofolate  (cytosol)
   Genes: 1158676.3.1345_3.peg

8. Phosphoribosylformylglycinamidine Synthase (PRFGS), EC 6.3.5.3
   ATP + N2-Formyl-N1-(5-phospho-D-ribosyl)glycinamide + L-glutamine + H2O → ADP + 2-(Formamido)-N1-(5-phospho-D-ribosyl)acetamidine + L-glutamate + H+ + phosphate  (cytosol)
   Genes: 1158676.3.1348_5.peg or 1158676.3.1349_6.peg or 1158676.3.1350_7.peg

9. phosphoribosylaminoimidazole synthase (PRAIS), EC 6.3.3.1
   ATP + 2-(Formamido)-N1-(5-phospho-D-ribosyl)acetamidine → ADP + 5-amino-1-(5-phospho-D-ribosyl)imidazole + 2 H+ + phosphate  (cytosol)
   Genes: 1158676.3.1346_8.peg

10. Phosphoribosylaminoimidazole carboxylase (AIRC4), EC 4.1.1.21
   5-amino-1-(5-phospho-D-ribosyl)imidazole + ATP + Bicarbonate → 5-amino-1-(5-phospho-D-ribosyl)imidazole-4-carboxylate + ADP + H+ + phosphate  (cytosol)
   Genes: 1158676.3.1352_9.peg or 1158676.3.1353_22.peg or 1158676.3.1687_15.peg

11. phosphoribosylaminoimidazolesuccinocarboxamide synthase (PRASCSi), EC 6.3.2.6
   5-amino-1-(5-phospho-D-ribosyl)imidazole-4-carboxylate + L-aspartate + ATP → (S)-2-[5-Amino-1-(5-phospho-D-ribosyl)imidazole-4-carboxamido]succinate + ADP + H+ + phosphate  (cytosol)
   Genes: 1158676.3.1351_10.peg